One subsystem of AGORA2 Leuconostoc citreum LBAE C10, a genome-scale metabolic model of Leuconostoc citreum LBAE C10, version 2.01: 14 reactions and 8 genes.
Reactions are grouped by the subsystem they have in other AGORA2 strains.

1. O-Acetyl-L-homoserine acetate-lyase, EC 2.5.1.49
   O-Acetyl-L-homoserine + Reduced thioredoxin + thiosulfate(2-) <-> Acetate + H+ + L-homocysteine + Sulfite + Oxidized thioredoxin  (cytoplasm)
   Genes: LEUCOC10_RS00170

2. homocysteine S-methyltransferase, EC 2.1.1.10
   S-Adenosyl-L-methionine + L-homocysteine -> S-Adenosyl-L-homocysteine + H+ + L-methionine  (cytoplasm)
   Genes: LEUCOC10_RS02725

3. S-adenosylhomocysteine nucleosidase reversible, EC 3.2.2.9
   S-Adenosyl-L-homocysteine + H2O <-> Adenine + S-Ribosyl-L-homocysteine  (cytoplasm)
   Genes: LEUCOC10_RS03755 and LEUCOC10_RS03755

4. S-ribosylhomocysteine cleavage enzyme, EC 4.4.1.21
   S-Ribosyl-L-homocysteine -> 4,5-dihydroxy-2,3-pentanedione + L-homocysteine  (cytoplasm)
   Genes: LEUCOC10_RS00155

5. Homocysteine Methyltransferase, EC 2.1.1.10
   L-homocysteine + S-Methyl-L-methionine -> H+ + 2 L-methionine  (cytoplasm)
   Genes: LEUCOC10_RS02725

6. Methionine Adenosyltransferase, EC 2.5.1.6
   ATP + H2O + L-methionine -> S-Adenosyl-L-methionine + phosphate + Diphosphate  (cytoplasm)
   Genes: LEUCOC10_RS06850

7. L-methionine-S-oxide reductase, reversible, EC 1.8.4.13, 1.8.4.14
   L-Methionine Sulfoxide + Reduced thioredoxin <-> H2O + L-methionine + Oxidized thioredoxin  (cytoplasm)
   Genes: LEUCOC10_RS08205

8. Cysteine Desulfhydrase, EC 4.4.1.1
   L-cysteine + H2O -> Hydrogen sulfide + Ammonium + Pyruvate  (cytoplasm)
   Genes: LEUCOC10_RS00165

9. O-acetylhomoserine (thiol)-lyase, EC 2.5.1.49
   O-Acetyl-L-homoserine + Hydrogen sulfide -> Acetate + H+ + L-homocysteine  (cytoplasm)
   Genes: LEUCOC10_RS00170

10. O-Acetyl-L-homoserine succinate-lyase (adding cysteine), EC 2.5.1.48
   O-Acetyl-L-homoserine + L-cysteine -> Acetate + L-cystathionine + H+  (cytoplasm)
   Genes: LEUCOC10_RS00170

11. cystathionine b-lyase, EC 4.4.1.8
   L-cystathionine + H2O -> L-homocysteine + Ammonium + Pyruvate  (cytoplasm)
   Genes: LEUCOC10_RS00165

12. O-succinylhomoserine lyase reversible, EC 4.2.99.9
   L-cysteine + O-Succinyl-L-homoserine <-> L-cystathionine + H+ + Succinate  (cytoplasm)
   Genes: LEUCOC10_RS00170

13. O-succinylhomoserine lyase (elimination), reversible, EC 4.2.99.9
   H2O + O-Succinyl-L-homoserine <-> 2-Oxobutanoate + H+ + Ammonium + Succinate  (cytoplasm)
   Genes: LEUCOC10_RS00170

14. 2-keto-4-methylthiobutyrate transamination, EC 2.6.1.5, 2.6.1.57
   2-keto-4-methylthiobutyrate + L-glutamate -> 2-Oxoglutarate + L-methionine  (cytoplasm)
   Genes: LEUCOC10_RS08925

Subsystem: Methionine and cysteine metabolism